One subsystem of Hyphomicrobium-nitrativorans (paromita98/RECONSTRUCTION-OF-GENOME-SCALE-METABOLIC-MODEL), a genome-scale metabolic model of Hyphomicrobium nitrativorans: 6 reactions and 1 gene.

1. N-acetyl-D-glucosamine 2-epimerase, EC 5.1.3.8
   N-Acetyl-D-glucosamine <=> N-Acetyl-D-mannosamine  (cytosol)
   Genes: NC_022997_1_416646_414586

2. N-Acetylneuraminate pyruvate-lyase (N-acetyl-D-mannosamine-forming), EC 4.1.3.3
   Neu5Ac <=> Pyruvate + N-Acetyl-D-mannosamine  (cytosol)

3. N-Acetylneuraminate pyruvate-lyase (N-acetyl-D-mannosamine-forming), EC 4.1.3.3
   5-acetamido-3,5-dideoxy-D-glycero-alpha-D-galacto-non-2-ulopyranosonate <=> Pyruvate + N-Acetyl-D-mannosamine  (cytosol)

4. N-Acetylneuraminate pyruvate-lyase (N-acetyl-D-mannosamine-forming), EC 4.1.3.3
   5-acetamido-3,5-dideoxy-D-glycero-beta-D-galacto-non-2-ulopyranosonate <=> Pyruvate + N-Acetyl-D-mannosamine  (cytosol)

5. N-acetyl-D-glucosamine 2-epimerase, EC 5.1.3.8
   N-Acetyl-beta-D-glucosamine <=> N-Acetyl-D-mannosamine  (cytosol)
   Genes: NC_022997_1_416646_414586

6. N-Acyl-D-glucosamine 2-epimerase, EC 5.1.3.8
   N-Acyl-D-glucosamine <=> N-Acyl-D-mannosamine  (cytosol)
   Genes: NC_022997_1_416646_414586

Subsystem: N-acetylneuraminate and N-acetylmannosamine degradation II